beta-Alanine metabolism in Anaerostipes hadrus
Subsystem of 245018.3 (emmamglass/ProbioticsAndWomensHealth), a genome-scale metabolic model of Anaerostipes hadrus. It holds 5 reactions and 5 genes.
The model file names no subsystems; reactions are grouped by the subsystem or pathway that their identifiers have in BiGG, VMH, KEGG or MetaCyc, so a group may be only a fragment of its pathway.
Identifiers like bprl:CL2_13720 are KEGG genes, often of other species, which seem to stand in for this genome's matching genes.

- 3-Aminopropanal + H2O + NAD <-> beta-Alanine + NADH + 2 H+ in the cytosol. 3-aminopropanal:NAD+ oxidoreductase (EC 1.2.1.-, 1.2.1.19, 1.2.1.3), encoded by bprl:CL2_13720.
- ATP + beta-Alanine + Pantoate -> PPi + AMP + 2 H+ + PAN in the cytosol. Pantoate:Beta-Alanine Ligase (Amp-Forming) (EC 6.3.2.1), encoded by bprl:CL2_23370.
- 2-Oxoglutarate + beta-Alanine <-> L-Glutamate + 3-Oxopropanoate in the cytosol. 3-Aminopropanoate:2-oxoglutarate aminotransferase (EC 2.6.1.19, 2.6.1.55), encoded by esr:ES1_26120.
- L-Aspartate + H+ -> beta-Alanine + CO2 in the cytosol. L-Aspartate 1-Carboxy-Lyase (Beta-Alanine-Forming) (EC 4.1.1.11, 4.1.1.15), encoded by bprl:CL2_23380.
- H+ + Malonyl-CoA -> CO2 + Acetyl-CoA in the cytosol. Malonyl-CoA Decarboxylase (EC 4.1.1.9), encoded by sme:SMa0151.